Cardiolipin Biosynthesis CL(i-12:0/i-13:0/i-19:0/a-25:0)[rac] (SMP0382408)

Organism: Homo sapiens
Category: Metabolite Pathway / Metabolic

Description
Cardiolipin (CL) is an important component of the inner mitochondrial membrane where it constitutes about 20% of the total lipid composition. It is essential for the optimal function of numerous enzymes that are involved in mitochondrial energy metabolism (Wikipedia). Cardiolipin biosynthesis occurs mainly in the mitochondria, but there also exists an alternative synthesis route for CDP-diacylglycerol that takes place in the endoplasmic reticulum. This second route may supplement this pathway. All membrane-localized enzymes are coloured dark green in the image. First, dihydroxyacetone phosphate (or glycerone phosphate) from glycolysis is used by the cytosolic enzyme glycerol-3-phosphate dehydrogenase [NAD(+)] to synthesize sn-glycerol 3-phosphate. Second, the mitochondrial outer membrane enzyme glycerol-3-phosphate acyltransferase esterifies an acyl-group to the sn-1 position of sn-glycerol 3-phosphate to form 1-acyl-sn-glycerol 3-phosphate (lysophosphatidic acid or LPA). Third, the enzyme 1-acyl-sn-glycerol-3-phosphate acyltransferase converts LPA into phosphatidic acid (PA or 1,2-diacyl-sn-glycerol 3-phosphate) by esterifying an acyl-group to the sn-2 position of the glycerol backbone. PA is then transferred to the inner mitochondrial membrane to continue cardiolipin synthesis. Fourth, magnesium-dependent phosphatidate cytidylyltransferase catalyzes the conversion of PA into CDP-diacylglycerol. Fifth, CDP-diacylglycerol--glycerol-3-phosphate 3-phosphatidyltransferase synthesizes phosphatidylglycerophosphate (PGP). Sixth, phosphatidylglycerophosphatase and protein-tyrosine phosphatase dephosphorylates PGP to form phosphatidylglycerol (PG). Last, cardiolipin synthase catalyzes the synthesis of cardiolipin by transferring a phosphatidyl group from a second CDP-diacylglycerol to PG. It requires a divalent metal cation cofactor.

Reactions among these elements
1. Dihydroxyacetone phosphate + NADH => Glycerol 3-phosphate + NAD; catalyst: Glycerol-3-phosphate dehydrogenase [NAD(+)], cytoplasmic (GPD1)
2. Isododecanoyl-CoA + Glycerol 3-phosphate => Coenzyme A + LysoPA(i-12:0/0:0); catalyst: Glycerol-3-phosphate acyltransferase (GPAM)
3. LysoPA(i-12:0/0:0) + Isotridecanoyl-CoA => PA(i-12:0/i-13:0) + Coenzyme A; catalyst: 1-Acyl-sn-glycerol-3-phosphate acyltransferase epsilon (AGPAT5)
4. Cytidine triphosphate + PA(i-12:0/i-13:0) => Pyrophosphate + CDP-DG(i-12:0/i-13:0); catalyst: Phosphatidate cytidylyltransferase 2 (CDS2)
5. CDP-DG(i-12:0/i-13:0) + Glycerol 3-phosphate => PGP(i-12:0/i-13:0) + Cytidine monophosphate; catalyst: CDP-diacylglycerol--glycerol-3-phosphate 3-phosphatidyltransferase, mitochondrial (PGS1)

Proteins
Glycerol-3-phosphate dehydrogenase [NAD(+)], cytoplasmic (GPD1, P21695); 1-Acyl-sn-glycerol-3-phosphate acyltransferase epsilon (AGPAT5, Q9NUQ2); Phosphatidate cytidylyltransferase 2 (CDS2, O95674); CDP-diacylglycerol--glycerol-3-phosphate 3-phosphatidyltransferase, mitochondrial (PGS1, Q32NB8); Phosphatidylglycerophosphatase and protein-tyrosine phosphatase 1 (PTPMT1, Q8WUK0); Cardiolipin synthase (CRLS1, Q9UJA2); Glycerol-3-phosphate acyltransferase

Genes in the diagram
GPAM

Metabolites
CDP-DG(i-12:0/i-13:0); CDP-DG(i-19:0/a-25:0); Coenzyme A; Cytidine monophosphate; Cytidine triphosphate; Dihydroxyacetone phosphate; Glycerol 3-phosphate; Hydrogen Ion; Isododecanoyl-CoA; Isotridecanoyl-CoA; LysoPA(i-12:0/0:0); NAD; NADH; PA(i-12:0/i-13:0); PG(16:0/16:0); PGP(i-12:0/i-13:0); Phosphate; Pyrophosphate; Water

References
PMID 16678169, PMID 21173190, PMID 22409430, PMID 18238778, PMID 24549054, PMID 7772607, PMID 14702039, PMID 17974005